One subsystem of Burkholderia.gladioli_1_model (LanCong07/maize), a genome-scale metabolic model of Burkholderia gladioli: 6 reactions and 2 genes.
The model file names no subsystems; reactions are grouped by the subsystem or pathway that their identifiers have in BiGG, VMH, KEGG or MetaCyc, so a group may be only a fragment of its pathway.

- Allantoin + H2O -> Allantoate + H+ in the cytosol. Allantoinase (EC 3.5.2.5), no gene assigned.
- ATP + CO2 + Ammonium <-> ADP + Carbamoyl phosphate + 2 H+ in the cytosol. Carbamate kinase (EC 2.7.2.2), no gene assigned.
- H+ + Nicotinamide adenine dinucleotide - reduced + Nitrate -> H2O + Nicotinamide adenine dinucleotide + Nitrite in the cytosol. Nitrate reductase (NADH) (EC 1.7.1.1, 1.7.1.2), encoded by bin1_fa_67.
- H2O + 2 H+ + (-)-Ureidoglycolate -> CO2 + Glyoxylate + 2 Ammonium in the cytosol. Ureidoglycolate hydrolase (EC 3.5.1.116, 3.5.3.19), no gene assigned.
- ATP + Bicarbonate + Urea <-> ADP + Allophanate + H+ + Phosphate in the cytosol. Urea carboxylase (EC 6.3.4.6), encoded by bin1_fa_63.
- Allophanate + H2O + 3 H+ -> 2 CO2 + 2 Ammonium in the cytosol. Allophanate hydrolase (EC 3.5.1.54), encoded by bin1_fa_63.

Subsystem: Nitrogen metabolism